One subsystem of SRR9221937.asm1 (Gibbons-Lab/2021_microbiome_course_data), a genome-scale metabolic model of an organism or community that the file does not name: 4 reactions and 1 gene.
The model file names no subsystems; reactions are grouped by the subsystem or pathway that their identifiers have in BiGG, VMH, KEGG or MetaCyc, so a group may be only a fragment of its pathway.

reaction | equation | compartment | EC | gene rule | PMID
Alpha-glucuronidase, de-branching xylan | H2O + Xylan (4 backbone units, 1 glcur side chain) <-> D-Glucuronate + Xylotetraose | cytosol | - | - | -
Exo-xylosidase | 3 H2O + Xylotetraose <-> 4 D-Xylose | cytosol | - | k141_254_11 | -
Exo-xylosidase | 2 H2O + Xylotriose <-> 3 D-Xylose | cytosol | - | k141_254_11 | -
Exo-xylosidase | H2O + Xylobiose <-> 2 D-Xylose | cytosol | - | k141_254_11 | -

Subsystem: Xylan Metabolism